One subsystem of SRR9220428.asm1 (Gibbons-Lab/2021_microbiome_course_data), a genome-scale metabolic model of an organism or community that the file does not name: 7 reactions and 6 genes.
The model file names no subsystems; reactions are grouped by the subsystem or pathway that their identifiers have in BiGG, VMH, KEGG or MetaCyc, so a group may be only a fragment of its pathway.

1. Fatty acid  CoA ligase  hexadecanoate, EC 6.2.1.3
   ATP + CoA + Hexadecanoate (n-C16:0) => AMP + Palmitoyl-CoA (n-C16:0CoA) + Diphosphate  (cytosol)
   Genes: k141_162_10 or k141_176_50 or k141_178_96 or k141_94_14 or k141_99_107

2. Fatty acid  CoA ligase  hexadecenoate
   ATP + CoA + Hexadecenoate (n-C16:1) => AMP + Hexadecenoyl-CoA (n-C16:1CoA) + Diphosphate  (cytosol)
   Genes: k141_176_50 or k141_178_96 or k141_94_14 or k141_99_107

3. Fatty acid  CoA ligase  octadecanoate, EC 6.2.1.3
   ATP + CoA + Octadecanoate (n-C18:0) => AMP + Diphosphate + Stearoyl-CoA (n-C18:0CoA)  (cytosol)
   Genes: k141_176_50 or k141_178_96 or k141_99_107

4. Fatty acid  CoA ligase  octadecenoate
   ATP + CoA + Octadecenoate (n-C18:1) => AMP + Octadecenoyl-CoA (n-C18:1CoA) + Diphosphate  (cytosol)
   Genes: k141_152_65 or k141_162_10 or k141_176_50 or k141_178_96 or k141_94_14 or k141_99_107

5. Fatty-acid--CoA ligase
   ATP + CoA + Vaccenic acid => AMP + Diphosphate + Vaccenyl coenzyme A  (cytosol)
   Genes: k141_178_96

6. Linoleic acid:CoA ligase (AMP-forming), EC 6.2.1.3
   ATP + CoA + Linoleic acid (all cis C18:2) n-6 => AMP + Linoleic coenzyme A + Diphosphate  (cytosol)
   Genes: k141_176_50 or k141_178_96 or k141_99_107

7. Fatty-acid--CoA ligase (octanoate), EC 6.2.1.3
   ATP + CoA + Octanoate (n-C8:0) => AMP + Octanoyl-CoA (n-C8:0CoA) + Diphosphate  (cytosol)
   Genes: k141_162_10 or k141_176_50 or k141_178_96 or k141_99_107

Subsystem: Fatty acid activation